One subsystem of Path2Models BMID000000141274, a genome-scale metabolic model of Teredinibacter turnerae (strain ATCC 39867 / T7901): 25 reactions and 23 genes.
The model assigns no subsystems; reactions are grouped by the KEGG pathway of their KEGG reaction, so a group may be only a fragment of its pathway. Arrows are two-way because the pipeline did not curate directions.

1. 5-phosphoribosylamine:diphosphate phospho-alpha-D-ribosyltransferase (glutamate-amidating), EC 2.4.2.14
   H2O + L-glutamine zwitterion + 5-phosphoribosyl diphosphate <=> diphosphate(3-) + 5-phosphonato-D-ribosylaminium(1-) + L-glutamate  (intracellular)
   Genes: TERTU_2487
   KEGG R01072

2. hydrogen-carbonate:L-glutamine amido-ligase (ADP-forming, carbamate-phosphorylating), EC 6.3.5.5
   H2O + 2 ATP + L-glutamine zwitterion + bicarbonate <=> 2 H(+) + carbamoyl phosphate(2-) + 2 ADP + L-glutamate + phosphate  (intracellular)
   Genes: TERTU_3292 or TERTU_3293
   KEGG R00575

3. carbamoyl-phosphate:L-aspartate carbamoyltransferase, EC 2.1.3.2
   H(+) + N-carbamoyl-L-aspartate(2-) + phosphate <=> carbamoyl phosphate(2-) + L-aspartate(1-)  (intracellular)
   Genes: TERTU_2965
   KEGG R01397

4. IMP:L-aspartate ligase (GDP-forming), EC 6.3.4.4
   H(+) + IMP(2-) + L-aspartate(1-) + GTP <=> 2 H(+) + GDP(2-) + N(6)-(1,2-dicarboxylatoethyl)-AMP(4-) + phosphate  (intracellular)
   Genes: TERTU_3551
   KEGG R01135

5. N6-(1,2-dicarboxyethyl)AMP AMP-lyase (fumarate-forming), EC 4.3.2.2
   AMP + fumarate(2-) <=> N(6)-(1,2-dicarboxylatoethyl)-AMP(4-)  (intracellular)
   Genes: TERTU_1749
   KEGG R01083

6. L-aspartate:L-glutamine amido-ligase (AMP-forming), EC 6.3.5.4
   H2O + ATP + L-glutamine zwitterion + L-aspartate(1-) <=> H(+) + diphosphate(3-) + AMP + L-asparagine zwitterion + L-glutamate  (intracellular)
   Genes: TERTU_4301 or TERTU_1286 or TERTU_0759 or TERTU_0760 or TERTU_3575 or TERTU_3576
   KEGG R00578

7. L-Asparagine amidohydrolase, EC 3.5.1.1, 3.5.1.38, 3.5.5.4
   NH4(+) + L-aspartate(1-) <=> L-asparagine zwitterion + H2O  (intracellular)
   Genes: TERTU_1286 or TERTU_4301
   KEGG R00485

8. L-aspartate:ammonia ligase (AMP-forming), EC 6.3.1.1, 6.3.5.4
   H(+) + diphosphate(3-) + AMP + L-asparagine zwitterion <=> NH4(+) + ATP + L-aspartate(1-)  (intracellular)
   Genes: TERTU_1286 or TERTU_4301
   KEGG R00483

9. L-Aspartic acid:oxygen oxidoreductase (deaminating), EC 1.4.3.15, 1.4.3.16, 1.4.3.2
   H2O + dioxygen + L-aspartate(1-) <=> NH4(+) + hydrogen peroxide + oxaloacetate  (intracellular)
   Genes: TERTU_1178
   KEGG R00357

10. L-Alanine:NAD+ oxidoreductase (deaminating), EC 1.4.1.1
   H2O + L-alanine zwitterion + NAD(+) <=> H(+) + NADH(2-) + NH4(+) + pyruvate  (intracellular)
   Genes: TERTU_1560 or TERTU_1132
   KEGG R00396

11. Succinate-semialdehyde:NAD+ oxidoreductase, EC 1.2.1.16, 1.2.1.24
   2 H(+) + NADH(2-) + succinate(2-) <=> 4-oxobutanoate + H2O + NAD(+)  (intracellular)
   Genes: TERTU_4004
   KEGG R00713

12. L-glutamate:NAD+ oxidoreductase (transaminating), EC 1.4.1.14
   H(+) + NADH(2-) + 2-oxoglutarate + L-glutamine zwitterion <=> NAD(+) + 2 L-glutamate  (intracellular)
   Genes: TERTU_0759 or TERTU_0760 or TERTU_3575 or TERTU_3576 or TERTU_2429 or TERTU_2871 or TERTU_4301
   KEGG R00093

13. L-Aspartate:2-oxoglutarate aminotransferase, EC 2.6.1.1
   oxaloacetate + L-glutamate <=> 2-oxoglutarate + L-aspartate(1-)  (intracellular)
   Genes: TERTU_2871 or TERTU_1132
   KEGG R00355

14. L-Alanine:2-oxoglutarate aminotransferase, EC 2.6.1.2
   pyruvate + L-glutamate <=> 2-oxoglutarate + L-alanine zwitterion  (intracellular)
   Genes: TERTU_1132 or TERTU_1560 or TERTU_2871
   KEGG R00258

15. L-Glutamate:NADP+ oxidoreductase (transaminating), EC 1.4.1.13
   H(+) + 2-oxoglutarate + L-glutamine zwitterion + NADPH <=> NADP(+) + 2 L-glutamate  (intracellular)
   Genes: TERTU_0759 or TERTU_0760 or TERTU_3575 or TERTU_3576 or TERTU_2429 or TERTU_2871 or TERTU_4301
   KEGG R00114

16. L-glutamate:NAD+ oxidoreductase (deaminating), EC 1.4.1.2, 1.4.1.3, 1.4.1.4
   H2O + NAD(+) + L-glutamate <=> H(+) + NADH(2-) + NH4(+) + 2-oxoglutarate  (intracellular)
   Genes: TERTU_2429 or TERTU_0759 or TERTU_0760 or TERTU_2871 or TERTU_3575 or TERTU_3576
   KEGG R00243

17. L-Glutamate:NADP+ oxidoreductase (deaminating), EC 1.4.1.13, 1.4.1.2, 1.4.1.3, 1.4.1.4
   H2O + NADP(+) + L-glutamate <=> H(+) + NH4(+) + 2-oxoglutarate + NADPH  (intracellular)
   Genes: TERTU_0759 or TERTU_0760 or TERTU_2429 or TERTU_2871 or TERTU_3575 or TERTU_3576
   KEGG R00248

18. L-Glutamate:ammonia ligase (ADP-forming), EC 6.3.1.2
   H(+) + L-glutamine zwitterion + ADP + phosphate <=> NH4(+) + ATP + L-glutamate  (intracellular)
   Genes: TERTU_4421
   KEGG R00253

19. L-glutamine:D-fructose-6-phosphate isomerase (deaminating), EC 2.6.1.16
   L-glutamine zwitterion + beta-D-fructofuranose 6-phosphate(2-) <=> 2-ammonio-2-deoxy-D-glucopyranose 6-phosphate(1-) + L-glutamate  (intracellular)
   Genes: TERTU_0815 or TERTU_4354
   KEGG R00768

20. L-Glutamine amidohydrolase, EC 1.4.1.13, 1.4.7.1, 3.5.1.2, 3.5.1.38, 4.3.3.6, 6.3.5.4, 6.3.5.5
   H2O + L-glutamine zwitterion <=> NH4(+) + L-glutamate  (intracellular)
   Genes: TERTU_4421
   KEGG R00256

21. Succinate-semialdehyde:NADP+ oxidoreductase, EC 1.2.1.16, 1.2.1.79
   2 H(+) + succinate(2-) + NADPH <=> 4-oxobutanoate + H2O + NADP(+)  (intracellular)
   Genes: TERTU_4004
   KEGG R00714

22. L-Alanine:glyoxylate aminotransferase, EC 2.6.1.44
   pyruvate + glycine <=> L-alanine zwitterion + glyoxylate  (intracellular)
   Genes: TERTU_1132 or TERTU_1560
   KEGG R00369

23. L-alanine:oxaloacetate aminotransferase, EC 2.6.1.12
   pyruvate + L-aspartate(1-) <=> L-alanine zwitterion + oxaloacetate  (intracellular)
   Genes: TERTU_1132 or TERTU_1560
   KEGG R00400

24. L-Citrulline:L-aspartate ligase (AMP-forming), EC 6.3.4.5
   H(+) + diphosphate(3-) + AMP + (N(omega)-L-arginino)succinate(1-) <=> L-citrulline zwitterion + ATP + L-aspartate(1-)  (intracellular)
   Genes: TERTU_2998
   KEGG R01954

25. 2-(Nomega-L-arginino)succinate arginine-lyase (fumarate-forming), EC 4.3.2.1
   L-argininium(1+) + fumarate(2-) <=> (N(omega)-L-arginino)succinate(1-)  (intracellular)
   Genes: TERTU_0193
   KEGG R01086

Genes: TERTU_2487, TERTU_1749, TERTU_3551, TERTU_3292, TERTU_3293, TERTU_2965, TERTU_4301, TERTU_1286, TERTU_0759, TERTU_0760, TERTU_3575, TERTU_3576, TERTU_1178, TERTU_2871, TERTU_1132, TERTU_2998, TERTU_0193, TERTU_1560, TERTU_4004, TERTU_2429, TERTU_4421, TERTU_0815, TERTU_4354

Subsystem: Alanine, aspartate and glutamate metabolism